A KEGG organism pathway
Organism: Listeria monocytogenes ATCC 19117 (serotype 4d) (Prokaryotes > Bacteria > Bacilli > Listeria)
Genes are placed on KEGG's reference pathway by orthology. The organism may not use every step.

Reactions
  L-Aspartate => 4-Phospho-L-aspartate. ATP + L-Aspartate <=> ADP + 4-Phospho-L-aspartate (R00480, EC 2.7.2.4). Catalysed by aspartate kinase: LMOATCC19117_1234, dapG (LMOATCC19117_1445), LMOATCC19117_2373.
  Pyruvate + L-Aspartate 4-semialdehyde => (2S,4S)-4-Hydroxy-2,3,4,5-tetrahydrodipicolinate. L-Aspartate 4-semialdehyde + Pyruvate <=> (2S,4S)-4-Hydroxy-2,3,4,5-tetrahydrodipicolinate + H2O (R10147, EC 4.3.3.7). Catalysed by 4-hydroxy-tetrahydrodipicolinate synthase: dapA (LMOATCC19117_1444).
  (2S,4S)-4-Hydroxy-2,3,4,5-tetrahydrodipicolinate => 2,3,4,5-Tetrahydrodipicolinate. 2,3,4,5-Tetrahydrodipicolinate + NAD+ + H2O <=> (2S,4S)-4-Hydroxy-2,3,4,5-tetrahydrodipicolinate + NADH + H+ (R04198, EC 1.17.1.8). Catalysed by 4-hydroxy-tetrahydrodipicolinate reductase: dapB (LMOATCC19117_1925).
  (2S,4S)-4-Hydroxy-2,3,4,5-tetrahydrodipicolinate => 2,3,4,5-Tetrahydrodipicolinate. 2,3,4,5-Tetrahydrodipicolinate + NADP+ + H2O <=> (2S,4S)-4-Hydroxy-2,3,4,5-tetrahydrodipicolinate + NADPH + H+ (R04199, EC 1.17.1.8). Catalysed by 4-hydroxy-tetrahydrodipicolinate reductase: dapB.

Other genes on the map
  asd (LMOATCC19117_1446): aspartate-semialdehyde dehydrogenase [K00133; EC 1.2.1.11]

This pathway is Monobactam biosynthesis - Listeria monocytogenes ATCC 19117 (serotype 4d).
KEGG pathway lmoa00261
Class: Metabolism > Biosynthesis of other secondary metabolites

Monobactams are beta-lactam antibiotics containing a monocyclic beta-lactam nucleus, which is structurally different from penicillin and cephalosporin core structures with another fused ring. This diagram shows biosynthesis of nocardicin A, a naturally occurring monobactam, via the pentapeptide formed by condensation of L-4-hydroxyphenylglycine (L-pHPG), L-arginine and L-serine. Other naturally occurring monobactams are also shown but the biosynthetic pathway is not yet fully characterized. Sulfazecin and other 3-aminomonobactamic acid derivatives are derived from serine or threonine, and tabtoxinine-beta-lactam is a phytotoxin. Aztreonam, a synthetic monobactam originally isolated as SQ 26,180 from Chromobacterium violaceum, is the first clinically used monobactam.
